Sphingolipid metabolism in Secundilactobacillus collinoides
Subsystem of Lactobacillus collinoides strain 237 (Tjmoutinho/Lactobacillus), a genome-scale metabolic model of Secundilactobacillus collinoides. It holds 4 reactions and 5 genes.
The model file names no subsystems; reactions are grouped by the subsystem or pathway that their identifiers have in BiGG, VMH, KEGG or MetaCyc, so a group may be only a fragment of its pathway.

1. beta-D-Galactosyl-1,4-beta-D-glucosylceramide galactohydrolase (rxn11567_c), EC 3.2.1.23
   H2O + LacCer ⇌ Galactose + Glucocerebroside  (cytosol)
   Genes: 33960_._6_._peg_._2727 or 33960_._6_._peg_._3540

2. beta-D-Galactosyl-1,4-beta-D-glucosylceramide galactohydrolase (rxn02409_c), EC 3.2.1.23
   H2O + LacCer ⇌ beta D-Galactose + Glucocerebroside  (cytosol)
   Genes: 33960_._6_._peg_._2727 or 33960_._6_._peg_._3540

3. Sphingomyelin cholinephosphohydrolase (rxn01844_c), EC 3.1.4.12
   H2O + Sphingomyelin ⇌ H+ + Ceramide + Phosphocholine  (cytosol)
   Genes: 33960_._6_._peg_._758

4. Acylneuraminyl hydrolase (rxn02821_c), EC 3.2.1.18
   Neu5Ac + Cerebroside ⇌ H2O + GM4  (cytosol)
   Genes: 33960_._6_._peg_._520 or 33960_._6_._peg_._574